AGORA2 Salmonella enterica subsp enterica serovar Enteritidis str 607308 9: Galactose metabolism
Organism: Salmonella enterica subsp enterica serovar Enteritidis str 607308 9
9 reactions and 10 genes.

- D-Galactonate → 2-Dehydro-3-deoxy-D-galactonate + H2O in the cytosol. galactonate dehydratase (EC 4.2.1.6), encoded by SEEE3089_RS39640. MetaNetX MNXR2500.
- 2-Dehydro-3-deoxy-D-galactonate + ATP → 2-Dehydro-3-deoxy-D-galactonate 6-phosphate + ADP + H+ in the cytosol. 2-dehydro-3-deoxygalactonokinase (EC 2.7.1.58), encoded by SEEE3089_RS39650. MetaNetX MNXR33792.
- 2-Dehydro-3-deoxy-D-galactonate 6-phosphate ⇌ Glyceraldehyde 3-phosphate + Pyruvate in the cytosol. 2-dehydro-3-deoxy-6-phosphogalactonate aldolase (EC 4.1.2.21), encoded by SEEE3089_RS39645. MetaNetX MNXR55208.
- ATP + D-Galactose → ADP + D-galactopyranose 1-phosphate + H+ in the cytosol. Galactokinase (EC 2.7.1.6), encoded by SEEE3089_RS40220. MetaNetX MNXR32659.
- D-galactopyranose 1-phosphate + H+ + UTP ⇌ Diphosphate + UDP-D-galactose(2-) in the cytosol. Galactose-1-Phosphate Uridylyltransferase (EC 2.7.7.10, 2.7.7.64), encoded by SEEE3089_RS40225. Rhea 14212; KEGG R00502; MetaNetX MNXR100014.
- UDPglucose ⇌ UDP-D-galactose(2-) in the cytosol. UDPglucose 4-Epimerase (EC 5.1.3.2), encoded by SEEE3089_RS30205 or SEEE3089_RS40230. KEGG R00291; MetaNetX MNXR105057.
- D-galactopyranose 1-phosphate + UDPglucose ⇌ D-Glucose 1-phosphate + UDP-D-galactose(2-) in the cytosol. UDPglucose-Hexose-1-Phosphate Uridylyltransferase (EC 2.7.7.12), no gene assigned. KEGG R00955; MetaNetX MNXR105090.
- D-Glucose 1-phosphate + H+ + UTP ⇌ Diphosphate + UDPglucose in the cytosol. UTP-Glucose-1-Phosphate Uridylyltransferase (EC 2.7.7.9), encoded by SEEE3089_RS30160 or SEEE3089_RS42265. MetaNetX MNXR69105.
- Galactitol 1-phosphate + NAD+ ⇌ H+ + NADH + D-Tagatose 6-phosphate in the cytosol. Galactitol-1-phosphate dehydrogenase (EC 1.1.1.251), encoded by SEEE3089_RS36680. MetaNetX MNXR2713.

Genes: SEEE3089_RS39650, SEEE3089_RS39645, SEEE3089_RS39640, SEEE3089_RS40220, SEEE3089_RS40225, SEEE3089_RS30160, SEEE3089_RS42265, SEEE3089_RS36680, SEEE3089_RS30205, SEEE3089_RS40230